blankName (kaist-sbml/BtaSBML2964): Tricarboxylic acid cycle and glyoxylate/dicarboxylate metabolism
Organism: Homo sapiens
47 reactions and 49 genes.

- H+ + oxalosuccinate -> AKG + CO2 in the cytosol. oxalosuccinate carboxy-lyase (2-oxoglutarate-forming) (EC 1.1.1.42), encoded by IDH2 or IDH1. PMID 16489927, 9866202. KEGG R00268; MetaNetX MNXR105305.
- H+ + oxalosuccinate -> AKG + CO2 in the mitochondria. oxalosuccinate carboxy-lyase (2-oxoglutarate-forming) (EC 1.1.1.42), encoded by IDH2 or IDH1. PMID 16489927, 9866202. KEGG R00268; MetaNetX MNXR105305.
- AKG + H+ + thiamin-PP -> 3-carboxy-1-hydroxypropyl-ThPP + CO2 in the mitochondria. MAR04209 (EC 1.2.4.2), encoded by OGDH or OGDHL or DHTKD1. PMID 10676873, 3207422. KEGG R00621; MetaNetX MNXR105310.
- 3-carboxy-1-hydroxypropyl-ThPP + lipoamide -> S-succinyldihydrolipoamide + thiamin-PP in the mitochondria. MAR06413 (EC 1.2.4.2), encoded by OGDH or OGDHL or DHTKD1. PMID 10676873. KEGG R03316; MetaNetX MNXR105357, MNXR108089.
- CoA + S-succinyldihydrolipoamide <-> dihydrolipoamide + succinyl-CoA in the mitochondria. succinyl-CoA:enzyme N6-(dihydrolipoyl)lysine S-succinyltransferase (EC 2.3.1.61), encoded by DLST. PMID 8076640, 9620315. KEGG R02570; MetaNetX MNXR107585, MNXR95656.
- acetoacetate + succinyl-CoA -> acetoacetyl-CoA + succinate in the mitochondria. succinyl-CoA:acetoacetate CoA-transferase (EC 2.8.3.5), encoded by OXCT2 or OXCT1 or OXCT2 [LOC100297708]. PMID 8751852. Rhea 25481, 25480; KEGG R00410; MetaNetX MNXR102148.
- CoA + GTP + succinate <-> GDP + Pi + succinyl-CoA in the mitochondria. Succinate:CoA ligase (GDP-forming) (EC 6.2.1.4), encoded by SUCLG2 and SUCLG1 and SUCLA2. PMID 2943604, 3422742, 3956747, 9765291. Rhea 22123, 22120; KEGG R00432; MetaNetX MNXR104637.
- ADP + Pi + succinyl-CoA <-> ATP + CoA + succinate in the mitochondria. Succinate:CoA ligase (ADP-forming) (EC 6.2.1.5), encoded by SUCLG2 and SUCLG1 and SUCLA2. PMID 2943604, 3956747, 9765291. Rhea 17664, 17661; KEGG R00405; MetaNetX MNXR104635.
- fumarate + ubiquinol <-> succinate + ubiquinone in the mitochondria. succinate:quinone oxidoreductase (EC 1.3.5.1), encoded by SDHD and SDHB and SDHC and SDHA. PMID 2843227. KEGG R02164; MetaNetX MNXR107340.
- FADH2 + fumarate <-> FAD + succinate in the mitochondria. succinate:FAD oxidoreductase (EC 1.3.5.1), encoded by SDHD and SDHB and SDHC and SDHA. KEGG R00408; MetaNetX MNXR99636.
- AKG + CoA + NAD+ -> CO2 + NADH + succinyl-CoA in the mitochondria. 2-oxoglutarate:NAD+ 2-oxidoreductase (CoA-succinylating) (EC 1.2.4.2), encoded by OGDH and DLST and DLD. PMID 18004749, 18206986, 3207422. KEGG R08549; MetaNetX MNXR95655.
- AKG + H+ + lipoamide -> CO2 + S-succinyldihydrolipoamide in the mitochondria. 2-oxoglutarate:[dihydrolipoyllysine-residue succinyltransferase]-lipoyllysine 2-oxidoreductase (decarboxylating, acceptor-succinylating) (EC 1.2.4.2), encoded by OGDH or OGDHL or DHTKD1. PMID 10676873. KEGG R01700; MetaNetX MNXR107130, MNXR95657.
- H+ + oxalosuccinate -> AKG + CO2 in the peroxisome. oxalosuccinate carboxy-lyase (2-oxoglutarate-forming) (EC 1.1.1.42), encoded by IDH2 or IDH1. PMID 16489927, 9866202. KEGG R00268; MetaNetX MNXR105305.
- ATP + citrate + CoA -> acetyl-CoA + ADP + OAA + Pi in the cytosol. acetyl-CoA:oxaloacetate C-acetyltransferase [(pro-S)-carboxymethyl-forming, ADP-phosphorylating] (EC 2.3.3.8), encoded by ACLY. PMID 1371749, 7417478. Rhea 21162, 21160; KEGG R00352; MetaNetX MNXR95268.
- H+ + NADH + OAA <-> malate + NAD+ in the cytosol. (S)-malate:NAD+ oxidoreductase (EC 1.1.1.37), encoded by MDH1 or MDH1B. PMID 6625603, 7305925. KEGG R00342; MetaNetX MNXR101439.
- fumarate + H2O <-> malate in the cytosol. (S)-malate hydro-lyase (fumarate-forming) (EC 4.2.1.2), encoded by FH. PMID 7287666. KEGG R01082; MetaNetX MNXR99705.
- fumarate + H2O <-> malate in the mitochondria. (S)-malate hydro-lyase (fumarate-forming) (EC 4.2.1.2), encoded by FH. PMID 7287666. KEGG R01082; MetaNetX MNXR99705.
- H+ + NADH + OAA <-> malate + NAD+ in the mitochondria. (S)-malate:NAD+ oxidoreductase (EC 1.1.1.37), encoded by MDH2. PMID 6625603, 7305925. Rhea 21435, 21432; KEGG R00342; MetaNetX MNXR101439.
- citrate <-> isocitrate in the cytosol. citrate hydroxymutase (EC 4.2.1.3), encoded by ACO1 or IREB2. PMID 15263083, 16511074. KEGG R01324; MetaNetX MNXR95384.
- isocitrate + NADP+ -> AKG + CO2 + NADPH in the cytosol. Isocitrate:NADP+ oxidoreductase (decarboxylating) (EC 1.1.1.42), encoded by IDH2 or IDH1. PMID 10521434, 15173171. KEGG R00267; MetaNetX MNXR100781.
- H+ + NADPH + oxalosuccinate <-> isocitrate + NADP+ in the cytosol. Isocitrate:NADP+ oxidoreductase (EC 1.1.1.42), encoded by IDH2 or IDH1. PMID 10521434, 16489927, 9866202. KEGG R01899; MetaNetX MNXR105340.
- cis-aconitate + H2O <-> citrate in the mitochondria. citrate hydro-lyase (cis-aconitate-forming) (EC 4.2.1.3), encoded by ACO1 or ACO2. PMID 15263083, 16511074. Rhea 10231, 10228; KEGG R01325; MetaNetX MNXR105321, MNXR95386.
- citrate + CoA + H+ <-> acetyl-CoA + H2O + OAA in the mitochondria. acetyl-CoA:oxaloacetate C-acetyltransferase (thioester-hydrolysing) (EC 2.3.3.1, 2.3.3.3), encoded by CS. PMID 12549038. Rhea 16848, 16845; KEGG R00351; MetaNetX MNXR96920.
- citrate <-> isocitrate in the mitochondria. citrate hydroxymutase (EC 4.2.1.3), encoded by ACO1 or ACO2. PMID 15263083, 16511074. KEGG R01324; MetaNetX MNXR95384.
- isocitrate + NAD+ -> AKG + CO2 + NADH in the mitochondria. isocitrate:NAD+ oxidoreductase (decarboxylating) (EC 1.1.1.41), encoded by IDH3G and IDH3A and IDH3B. KEGG R00709; MetaNetX MNXR100782.
- isocitrate + NADP+ -> AKG + CO2 + NADPH in the mitochondria. Isocitrate:NADP+ oxidoreductase (decarboxylating) (EC 1.1.1.42), encoded by IDH2 or IDH1. KEGG R00267; MetaNetX MNXR100781.
- H+ + NADPH + oxalosuccinate <-> isocitrate + NADP+ in the mitochondria. Isocitrate:NADP+ oxidoreductase (EC 1.1.1.42), encoded by IDH2 or IDH1. PMID 10521434, 16489927, 9866202. KEGG R01899; MetaNetX MNXR105340.
- H+ + NADH + oxalosuccinate <-> isocitrate + NAD+ in the mitochondria. MAR04588 (EC 1.1.1.42), encoded by IDH2 or IDH1. PMID 10521434, 16489927, 18484410, 9866202. MetaNetX MNXR105341.
- cis-aconitate + H2O <-> isocitrate in the mitochondria. isocitrate hydro-lyase (cis-aconitate-forming) (EC 4.2.1.3), encoded by ACO1 or ACO2. PMID 15263083, 16511074. KEGG R01900; MetaNetX MNXR105342, MNXR95387.
- citrate -> acetate + OAA in the mitochondria. citrate oxaloacetate-lyase (forming acetate from the pro-S carboxymethyl group of citrate) (EC 4.1.-.-), encoded by CLYBL. PMID 11741334. Rhea 10761, 10760; KEGG R00362; MetaNetX MNXR96731.
- H+ + hydroxypyruvate + NADPH -> glycerate + NADP+ in the cytosol. D-glycerate:NADP+ 2-oxidoreductase (EC 1.1.1.79, 1.1.1.81), encoded by GRHPR. PMID 2689175, 4835376, 8120891, 9463747. KEGG R01392; MetaNetX MNXR100336.
- ATP + glycerate -> 2-phospho-D-glycerate + ADP + H+ in the cytosol. ATP:(R)-glycerate 2-phosphotransferase, no gene assigned. KEGG R08572; MetaNetX MNXR100329.
- H+ + NADPH + oxalosuccinate <-> isocitrate + NADP+ in the peroxisome. Isocitrate:NADP+ oxidoreductase (EC 1.1.1.42), encoded by IDH2 or IDH1. PMID 10521434, 16489927, 9866202. KEGG R01899; MetaNetX MNXR105340.
- glycolate + O2 -> glyoxalate + H2O2 in the peroxisome. glycolate:oxygen 2-oxidoreductase (EC 1.1.3.15), encoded by HAO2. KEGG R00475; MetaNetX MNXR100338.
- glyoxalate + H2O + O2 -> H+ + H2O2 + oxalate in the peroxisome. Glyoxylate:oxygen oxidoreductase (EC 1.1.3.15), encoded by HAO2. KEGG R00466; MetaNetX MNXR100305.
- ATP + D-xylulose -> ADP + D-xylulose-1-phosphate + H+ in the cytosol. MAR08772 (EC 2.7.1.3), encoded by KHK. MetaNetX MNXR100937.
- D-xylulose-1-phosphate <-> DHAP + glycolaldehyde in the cytosol. L-xylulose 1-phosphate glycolaldehyde-lyase (glycerone-phosphate-forming) (EC 4.1.2.13), encoded by ALDOC or ALDOA or ALDOB or LOC112694756 [LOC132343858]. KEGG R01785; MetaNetX MNXR99465.
- glycolaldehyde + H2O + NAD+ -> glycolate + 2 H+ + NADH in the cytosol. glycolaldehyde:NAD+ oxidoreductase (EC 1.2.1.4, 1.2.1.5), encoded by ALDH7A1 or ALDH3B1 or ALDH3A2 or ALDH9A1 or ALDH1A3 or ALDH3A1. Rhea 20002, 20001; KEGG R01333; MetaNetX MNXR100065.
- H+ + hydroxypyruvate -> CO2 + glycolaldehyde in the cytosol. hydroxypyruvate carboxy-lyase (glycolaldehyde-forming), no gene assigned. KEGG R01393; MetaNetX MNXR100700.
- H+ + hydroxypyruvate -> CO2 + glycolaldehyde in the mitochondria. hydroxypyruvate carboxy-lyase (glycolaldehyde-forming), no gene assigned. KEGG R01393; MetaNetX MNXR100700.
- glycolaldehyde + H2O + NAD+ -> glycolate + 2 H+ + NADH in the mitochondria. glycolaldehyde:NAD+ oxidoreductase (EC 1.2.1.3), encoded by ALDH7A1 or ALDH1B1 or ALDH3A2 or ALDH9A1 or ALDH2. Rhea 20002, 20001; KEGG R01333; MetaNetX MNXR100064.
- glyoxalate + H+ + NADPH -> glycolate + NADP+ in the mitochondria. glycolate:NADP+ oxidoreductase, encoded by GRHPR. KEGG R00465; MetaNetX MNXR100332.
- glyoxalate + H2O + NAD+ -> 2 H+ + NADH + oxalate in the cytosol. MAR08780 (EC 1.1.1.27), encoded by LDHB or LDHD or UEVLD or LDHAL6B. MetaNetX MNXR100304.
- H+ + hydroxypyruvate + NADH -> glycerate + NAD+ in the cytosol. D-Glycerate:NAD+ 2-oxidoreductase (EC 1.1.1.79, 1.1.1.81), encoded by GRHPR. KEGG R01388; MetaNetX MNXR100325, MNXR100701.
- 3 H+ + 2 hydroxypyruvate + NADH -> NAD+ + 2 (S)-Glycerate in the cytosol. Hydroxypyruvate Reductase (NADH) (EC 1.1.1.27), encoded by (LDHB and LDHA) or LDHD or LDHAL6B. PMID 14635115, 5635456. MetaNetX MNXR100701.
- NAD+ + malate <-> H+ + NADH + OAA in the peroxisome. Malate Dehydrogenase, Peroxisomal, no gene assigned. PMID 17173541. MetaNetX MNXR101439.
- citrate -> acetate + OAA in the cytosol. Citrate Lyase (EC 4.1.3.6), encoded by CLYBL. PMID 11741334. Rhea 10761, 10760; MetaNetX MNXR96731.

Genes: IDH2, IDH1, OXCT2, OXCT1, IDH3G, IDH3A, IDH3B, MDH1, MDH1B, MDH2, CS, SUCLG2, SUCLG1, SUCLA2, ACLY, OGDH, OGDHL, DHTKD1, FH, ACO1, IREB2, ACO2, GRHPR, SDHD, SDHB, SDHC, SDHA, CLYBL, DLST, DLD, HAO2, KHK, ALDOC, ALDOA, ALDOB, LOC112694756, ALDH7A1, ALDH3B1, ALDH3A2, ALDH9A1, ALDH1A3, ALDH3A1, ALDH1B1, ALDH2, LDHB, LDHD, UEVLD, LDHAL6B, LDHA